One subsystem of KBase model GCF_000011705.1, a genome-scale metabolic model of Burkholderia mallei ATCC 23344: 46 reactions and 79 genes.
The model file names no subsystems; reactions are grouped by the subsystem or pathway that their identifiers have in BiGG, VMH, KEGG or MetaCyc, so a group may be only a fragment of its pathway.

1. D-xylose transport via ABC system
   H2O [cytosol] + ATP [cytosol] + Xylose [extracellular space] → ADP [cytosol] + Phosphate [cytosol] + H+ [cytosol] + Xylose [cytosol]
   Genes: BMA1197 and BMA1196 and BMA1198

2. Cob(1)alamin transport via ABC system, EC 3.6.3.33
   H2O [cytosol] + ATP [cytosol] + Cbl [extracellular space] → ADP [cytosol] + Phosphate [cytosol] + H+ [cytosol] + Cbl [cytosol]
   Genes: BMA0693 and BMA0685

3. D-glucosamine transport via PEP:Pyr PTS
   Phosphoenolpyruvate [cytosol] + GLUM [extracellular space] ⇌ Pyruvate [cytosol] + D-Glucosamine phosphate [cytosol]
   Genes: BMA3171 and BMA3211

4. D-fructose transport via PEP:Pyr PTS
   Phosphoenolpyruvate [cytosol] + D-Fructose [extracellular space] ⇌ Pyruvate [cytosol] + D-fructose-1-phosphate [cytosol]
   Genes: BMA3171 and BMA3211

5. mannitol transport via PEP:Pyr PTS
   Phosphoenolpyruvate [cytosol] + D-Mannitol [extracellular space] ⇌ Pyruvate [cytosol] + D-mannitol-1-phosphate [cytosol]
   Genes: BMA3171 and BMA3211

6. maltose transport via PEP:Pyr PTS
   Phosphoenolpyruvate [cytosol] + Maltose [extracellular space] ⇌ Pyruvate [cytosol] + maltose-6-phosphate [cytosol]
   Genes: BMA3171 and BMA3211

7. sucrose transport via PEP:Pyr PTS
   Phosphoenolpyruvate [cytosol] + Sucrose [extracellular space] ⇌ Pyruvate [cytosol] + 6-Phosphosucrose [cytosol]
   Genes: BMA3171 and BMA3211

8. Galactitol transport via PEP:Pyr PTS
   Phosphoenolpyruvate [cytosol] + Dulcose [extracellular space] ⇌ Pyruvate [cytosol] + Galactitol 1-phosphate [cytosol]
   Genes: BMA3171 and BMA3211

9. N-Acetyl-D-glucosamine transport via PEP:Pyr PTS
   Phosphoenolpyruvate [cytosol] + N-Acetyl-D-glucosamine [extracellular space] ⇌ Pyruvate [cytosol] + N-Acetyl-D-glucosamine 6-phosphate [cytosol]
   Genes: BMA3171 and BMA3211 and BMA3172

10. arbutin transport via PEP:Pyr PTS
   Phosphoenolpyruvate [cytosol] + Ursin [extracellular space] ⇌ Pyruvate [cytosol] + Arbutin-6P [cytosol]
   Genes: BMA3171 and BMA3211

11. D-sorbitol transport via PEP:Pyr PTS
   Phosphoenolpyruvate [cytosol] + Sorbitol [extracellular space] ⇌ Pyruvate [cytosol] + Sorbitol 6-phosphate [cytosol]
   Genes: BMA3171 and BMA3211

12. D-mannose transport via PEP:Pyr PTS
   Phosphoenolpyruvate [cytosol] + D-Mannose [extracellular space] ⇌ Pyruvate [cytosol] + D-mannose-6-phosphate [cytosol]
   Genes: BMA3171 and BMA3211

13. D-glucose transport via PEP:Pyr PTS
   D-Glucose [extracellular space] + Phosphoenolpyruvate [cytosol] ⇌ Pyruvate [cytosol] + D-glucose-6-phosphate [cytosol]
   Genes: BMA3171 or (BMA3171 and BMA3211)

14. trehalose transport via PEP:Pyr PTS
   Phosphoenolpyruvate [cytosol] + TRHL [extracellular space] ⇌ Pyruvate [cytosol] + Trehalose 6-phosphate [cytosol]
   Genes: BMA3171 and BMA3211

15. ATP phosphohydrolase (glycerol-3-phosphate-importing), EC 3.6.3.20, 7.6.2.j
   H2O [cytosol] + ATP [cytosol] + Glycerol-3-phosphate [extracellular space] → ADP [cytosol] + Phosphate [cytosol] + H+ [cytosol] + Glycerol-3-phosphate [cytosol]
   Genes: (BMA2741 and BMAA1077) or BMA2744 or (BMA2742 and BMA2908)

16. Na+/glutamate symport
   L-Glutamate [extracellular space] + Na+ [extracellular space] ⇌ L-Glutamate [cytosol] + Na+ [cytosol]
   Genes: BMAA1463

17. nonpolar-amino-acid-transporting ATPase, EC 3.6.3.22
   H2O [cytosol] + ATP [cytosol] + L-Leucine [extracellular space] → ADP [cytosol] + Phosphate [cytosol] + H+ [cytosol] + L-Leucine [cytosol]
   Genes: (BMA1970 and BMA2943 and BMA0909 and BMA2669) or BMA1972 or (BMA2934 and BMA2668 and BMA0908 and BMA2942) or (BMA0907 and BMA2941 and BMA2937 and BMA2666)

18. nonpolar-amino-acid-transporting ATPase, EC 3.6.3.22
   H2O [cytosol] + ATP [cytosol] + L-Methionine [extracellular space] → ADP [cytosol] + Phosphate [cytosol] + L-Methionine [cytosol] + H+ [cytosol]
   Genes: BMA0412 and BMA3183 and BMAA1438 and BMAA1501 and BMAA1441 and BMA0413

19. succinate transport via proton symport (2 H)
   Succinate [extracellular space] + 2 H+ [extracellular space] ⇌ Succinate [cytosol] + 2 H+ [cytosol]
   Genes: BMA3228

20. ATP phosphohydrolase (polar-amino-acid-importing), EC 3.6.3.21
   H2O [cytosol] + ATP [cytosol] + L-Histidine [extracellular space] → ADP [cytosol] + Phosphate [cytosol] + H+ [cytosol] + L-Histidine [cytosol]
   Genes: (BMAA1496 and BMA0747) or BMAA1240 or (BMAA1238 and BMA0589 and BMA0744) or (BMA0745 and BMA0588 and BMAA1239)

21. ethanesulfonate transport via ABC system
   H2O [cytosol] + ATP [cytosol] + ethanesulfonate [extracellular space] → ADP [cytosol] + Phosphate [cytosol] + H+ [cytosol] + ethanesulfonate [cytosol]
   Genes: BMA1238 and BMA1237

22. ATP phosphohydrolase (taurine-importing), EC 3.6.3.36, 3.A.1.17.-
   H2O [cytosol] + ATP [cytosol] + Taurine [extracellular space] → ADP [cytosol] + Phosphate [cytosol] + H+ [cytosol] + Taurine [cytosol]
   Genes: (BMA1238 and BMA1237) or (BMA2680 and BMAA1303) or BMAA1581 or BMAA1582 or BMAA1580

23. spermidine transport via ABC system, EC 3.6.3.31
   H2O [cytosol] + ATP [cytosol] + Spermidine [extracellular space] → ADP [cytosol] + Phosphate [cytosol] + H+ [cytosol] + Spermidine [cytosol]
   Genes: BMA1300 and BMAA0433 and BMAA0431 and BMA1298 and BMAA0432

24. D-methionine transport via ABC system, EC 7.4.2.j
   H2O [cytosol] + ATP [cytosol] + D-Methionine [extracellular space] → ADP [cytosol] + Phosphate [cytosol] + H+ [cytosol] + D-Methionine [cytosol]
   Genes: BMA0412 and BMA3183 and BMAA1438 and BMAA1501 and BMAA1441 and BMA0413

25. ATP phosphohydrolase (polar-amino-acid-importing), EC 3.6.3.21
   H2O [cytosol] + ATP [cytosol] + L-Lysine [extracellular space] → ADP [cytosol] + Phosphate [cytosol] + L-Lysine [cytosol] + H+ [cytosol]
   Genes: BMA2972 and BMA0598

26. putrescine transport via ABC system, EC 3.6.3.31
   H2O [cytosol] + ATP [cytosol] + Putrescine [extracellular space] → ADP [cytosol] + Phosphate [cytosol] + H+ [cytosol] + Putrescine [cytosol]
   Genes: BMA1300 and BMAA0433 and BMAA0431 and BMA1298 and BMAA0432

27. L-arabinose transport via ABC system
   H2O [cytosol] + ATP [cytosol] + L-Arabinose [extracellular space] → ADP [cytosol] + Phosphate [cytosol] + H+ [cytosol] + L-Arabinose [cytosol]
   Genes: (BMAA1057 and BMA2486) or BMA2485

28. Fumarate transport via proton symport (2 H)
   2 H+ [extracellular space] + Fumarate [extracellular space] ⇌ 2 H+ [cytosol] + Fumarate [cytosol]
   Genes: BMA3228

29. ATP phosphohydrolase (polar-amino-acid-importing), EC 3.6.3.21
   H2O [cytosol] + ATP [cytosol] + L-Aspartate [extracellular space] → ADP [cytosol] + Phosphate [cytosol] + L-Aspartate [cytosol] + H+ [cytosol]
   Genes: BMA2434 and BMAA1934 and BMA2435

30. Aspartate transport via proton symport (2 H)
   L-Aspartate [extracellular space] + 2 H+ [extracellular space] ⇌ L-Aspartate [cytosol] + 2 H+ [cytosol]
   Genes: BMA3228

31. ATP phosphohydrolase (polar-amino-acid-importing), EC 3.6.3.21
   H2O [cytosol] + ATP [cytosol] + L-Glutamate [extracellular space] → ADP [cytosol] + Phosphate [cytosol] + L-Glutamate [cytosol] + H+ [cytosol]
   Genes: BMA2434 and BMAA1934 and BMA2435

32. Isethionate transport via ABC system
   H2O [cytosol] + ATP [cytosol] + Isethionate [extracellular space] → ADP [cytosol] + Phosphate [cytosol] + H+ [cytosol] + Isethionate [cytosol]
   Genes: BMA1238 and BMA1237

33. butanesulfonate transport via ABC system
   H2O [cytosol] + ATP [cytosol] + butanesulfonate [extracellular space] → ADP [cytosol] + Phosphate [cytosol] + H+ [cytosol] + butanesulfonate [cytosol]
   Genes: BMA1238 and BMA1237

34. Glycine betaine transport via ABC system, EC 3.A.1.12.-
   H2O [cytosol] + ATP [cytosol] + BET [extracellular space] → ADP [cytosol] + Phosphate [cytosol] + H+ [cytosol] + BET [cytosol]
   Genes: BMAA0564 or (BMAA0567 and BMAA0485)

35. Malate transport via proton symport (2 H)
   2 H+ [extracellular space] + L-Malate [extracellular space] ⇌ 2 H+ [cytosol] + L-Malate [cytosol]
   Genes: BMA3228

36. nonpolar-amino-acid-transporting ATPase, EC 3.6.3.22
   H2O [cytosol] + ATP [cytosol] + L-Proline [extracellular space] → ADP [cytosol] + Phosphate [cytosol] + H+ [cytosol] + L-Proline [cytosol]
   Genes: BMAA0564 or (BMAA0567 and BMAA0485)

37. manganese transport in via proton symport, EC 2.A.55.-.-
   Mn2+ [extracellular space] + H+ [extracellular space] → Mn2+ [cytosol] + H+ [cytosol]
   Genes: BMA3358 and BMAA1258 and BMA0860

38. monosaccharide-transporting ATPase, EC 3.6.3.17
   H2O [cytosol] + ATP [cytosol] + D-Ribose [extracellular space] → ADP [cytosol] + Phosphate [cytosol] + H+ [cytosol] + D-Ribose [cytosol]
   Genes: BMAA0639 and BMAA1814 and BMAA1813 and BMAA1179

39. sulfoacetate transport via ABC system
   H2O [cytosol] + ATP [cytosol] + Sulfoacetate [extracellular space] → ADP [cytosol] + Phosphate [cytosol] + H+ [cytosol] + Sulfoacetate [cytosol]
   Genes: BMA1238 and BMA1237

40. nonpolar-amino-acid-transporting ATPase, EC 3.6.3.22
   H2O [cytosol] + ATP [cytosol] + L-Isoleucine [extracellular space] → ADP [cytosol] + Phosphate [cytosol] + H+ [cytosol] + L-Isoleucine [cytosol]
   Genes: (BMA1970 and BMA0909 and BMA2943 and BMA2669) or BMA1972 or (BMA2934 and BMA2668 and BMA0908 and BMA2942) or (BMA0907 and BMA2941 and BMA2937 and BMA2666)

41. methanesulfonate transport via ABC system
   H2O [cytosol] + ATP [cytosol] + methanesulfonate [extracellular space] → ADP [cytosol] + Phosphate [cytosol] + H+ [cytosol] + methanesulfonate [cytosol]
   Genes: BMA1238 and BMA1237

42. ATP phosphohydrolase (polar-amino-acid-importing), EC 3.6.3.21, 7.4.2.1
   H2O [cytosol] + ATP [cytosol] + L-Glutamine [extracellular space] → ADP [cytosol] + Phosphate [cytosol] + L-Glutamine [cytosol] + H+ [cytosol]
   Genes: BMAA2097 and BMAA1686 and BMAA2096 and BMAA2098

43. nonpolar-amino-acid-transporting ATPase, EC 3.6.3.22
   H2O [cytosol] + ATP [cytosol] + L-Valine [extracellular space] → ADP [cytosol] + Phosphate [cytosol] + H+ [cytosol] + L-Valine [cytosol]
   Genes: (BMA1970 and BMA2943 and BMA0909 and BMA2669) or BMA1972 or (BMA2934 and BMA2668 and BMA0908 and BMA2942) or (BMA0907 and BMA2941 and BMA2937 and BMA2666)

44. thiamine transport via ABC system, EC 7.6.2.p
   H2O [cytosol] + ATP [cytosol] + Thiamin [extracellular space] → ADP [cytosol] + Phosphate [cytosol] + H+ [cytosol] + Thiamin [cytosol]
   Genes: BMAA1822

45. ornithine transport via ABC system, EC 3.6.3.21
   H2O [cytosol] + ATP [cytosol] + Ornithine [extracellular space] → ADP [cytosol] + Phosphate [cytosol] + Ornithine [cytosol] + H+ [cytosol]
   Genes: BMA2972 and BMA0598

46. arginine/ornithine antiporter
   L-Arginine [extracellular space] + Ornithine [cytosol] ⇌ L-Arginine [cytosol] + Ornithine [extracellular space]
   Genes: BMA1144

Subsystem: Transport, Inner Membrane